1,4-dichlorobenzene degradation in an organism or community that the file does not name
Subsystem of azospira_genomic (mishakula-group/community_sampling), a genome-scale metabolic model of an organism or community that the file does not name. It holds 4 reactions and 1 gene.
The model file names no subsystems; reactions are grouped by the subsystem or pathway that their identifiers have in BiGG, VMH, KEGG or MetaCyc, so a group may be only a fragment of its pathway.

1. 4-Carboxymethylenebut-2-en-4-olide lactonohydrolase (oryzae_rxn02747_oryzae_c0_oryzae_c), EC 3.1.1.45
   H2O0 [oryzae_c] + 4-Carboxymethylenebut-2-en-4-olide0 [oryzae_c] + 0.01 oryzae_rxn02747_oryzae_c0_oryzae_c upper bound [fraction_reaction] → H+0 [oryzae_c] + Maleylacetate0 [oryzae_c]
   Genes: oryzae_NC_016616_1_443034_443900

2. 5-fluoromuconolactone lactonohydrolase (oryzae_rxn07908_oryzae_c0_oryzae_c), EC 3.1.1.45
   H2O0 [oryzae_c] + 5-Fluoromuconolactone0 [oryzae_c] + 0.01 oryzae_rxn07908_oryzae_c0_oryzae_c upper bound [fraction_reaction] ⇌ 2 H+0 [oryzae_c] + Maleylacetate0 [oryzae_c] + F-0 [oryzae_c] + 0.01 oryzae_rxn07908_oryzae_c0_oryzae_c lower bound [fraction_reaction]
   Genes: oryzae_NC_016616_1_443034_443900

3. 4-fluoromuconolactone lactonohydrolase (oryzae_rxn07909_oryzae_c0_oryzae_c), EC 3.1.1.45
   H2O0 [oryzae_c] + 4-Fluoromuconolactone0 [oryzae_c] + 0.01 oryzae_rxn07909_oryzae_c0_oryzae_c upper bound [fraction_reaction] ⇌ 2 H+0 [oryzae_c] + Maleylacetate0 [oryzae_c] + F-0 [oryzae_c] + 0.01 oryzae_rxn07909_oryzae_c0_oryzae_c lower bound [fraction_reaction]
   Genes: oryzae_NC_016616_1_443034_443900

4. 4-carboxymethylenebut-2-en-4-olide lactonohydrolase (oryzae_rxn04653_oryzae_c0_oryzae_c), EC 3.1.1.45
   H2O0 [oryzae_c] + trans-4-Carboxymethylenebut-2-en-4-olide0 [oryzae_c] + 0.01 oryzae_rxn04653_oryzae_c0_oryzae_c upper bound [fraction_reaction] → H+0 [oryzae_c] + Maleylacetate0 [oryzae_c]
   Genes: oryzae_NC_016616_1_443034_443900